SRR22360817_bin.27 (ParkinsonLab/Chicken_microbiome): mycolate biosynthesis
Organism: an organism or community that the file does not name
33 reactions and 3 genes.

- H+ + NADH + But-2-enoyl-[acyl-carrier protein] => NAD + Butyryl-ACP in the cytosol. Butyryl-[acyl-carrier protein]:malonyl-CoA C-acyltransferase(decarboxylating, oxoacyl- and enoyl-reducing) (EC 1.3.1.9), encoded by k141_149433_1_834.
- H+ + Butyryl-ACP + Malonyl-acyl-carrierprotein- => CO2 + ACP + 3-Oxohexanoyl-[acp] in the cytosol. butyryl-[acyl-carrier protein]:malonyl-[acyl-carrier-protein] C-acyltransferase (decarboxylating) (EC 2.3.1.179, 2.3.1.41), encoded by k141_125971_6089_7042 or k141_132989_3199_1970.
- Acetyl-CoA + ACP <=> CoA + Acetyl-ACP in the cytosol. acetyl-CoA:[acyl-carrier-protein] S-acetyltransferase (EC 2.3.1.180), encoded by k141_125971_6089_7042.
- H+ + Malonyl-acyl-carrierprotein- + Acetyl-ACP => CO2 + ACP + Acetoacetyl-ACP in the cytosol. Acyl-[acyl-carrier-protein]:malonyl-[acyl-carrier-protein] C-acyltransferase (decarboxylating) (EC 2.3.1.179, 2.3.1.41), encoded by k141_125971_6089_7042 or k141_132989_3199_1970.
- H+ + NADH + (2E)-Tetradecenoyl-[acp] => NAD + Myristoyl-ACP in the cytosol. Tetradecanoyl-[acyl-carrier protein]:malonyl-CoA C-acyltransferase(decarboxylating, oxoacyl- and enoyl-reducing) (EC 1.3.1.9), encoded by k141_149433_1_834.
- H+ + Myristoyl-ACP + Malonyl-acyl-carrierprotein- => CO2 + ACP + 3-oxohexadecanoyl-acp in the cytosol. Tetradecanoyl-[acyl-carrier protein]:malonyl-[acyl-carrier-protein] C-acyltransferase (decarboxylating) (EC 2.3.1.179, 2.3.1.41), encoded by k141_125971_6089_7042 or k141_132989_3199_1970.
- H+ + NADH + (2E)-Dodecenoyl-[acp] => NAD + Dodecanoyl-ACP in the cytosol. Dodecanoyl-[acyl-carrier protein]:malonyl-CoA C-acyltransferase(decarboxylating, oxoacyl- and enoyl-reducing) (EC 1.3.1.9), encoded by k141_149433_1_834.
- H+ + Dodecanoyl-ACP + Malonyl-acyl-carrierprotein- => CO2 + ACP + 3-oxotetradecanoyl-acp in the cytosol. dodecanoyl-[acyl-carrier-protein]:malonyl-[acyl-carrier-protein] C-acyltransferase (decarboxylating) (EC 2.3.1.179, 2.3.1.41), encoded by k141_125971_6089_7042 or k141_132989_3199_1970.
- H+ + NADH + (2E)-Octenoyl-[acp] => NAD + Octanoyl-ACP in the cytosol. Octanoyl-[acyl-carrier protein]:malonyl-CoA C-acyltransferase(decarboxylating, oxoacyl- and enoyl-reducing) (EC 1.3.1.9), encoded by k141_149433_1_834.
- H+ + Octanoyl-ACP + Malonyl-acyl-carrierprotein- => CO2 + 3-oxodecanoyl-acp + ACP in the cytosol. Octanoyl-[acyl-carrier protein]:malonyl-[acyl-carrier-protein] C-acyltransferase (decarboxylating) (EC 2.3.1.179, 2.3.1.41), encoded by k141_125971_6089_7042 or k141_132989_3199_1970.
- H+ + NADH + (2E)-Hexenoyl-[acp] => NAD + Hexanoyl-ACP in the cytosol. Hexanoyl-[acyl-carrier protein]:malonyl-CoA C-acyltransferase(decarboxylating, oxoacyl- and enoyl-reducing) (EC 1.3.1.9), encoded by k141_149433_1_834.
- H+ + Hexanoyl-ACP + Malonyl-acyl-carrierprotein- => CO2 + ACP + 3-oxooctanoyl-acp in the cytosol. hexanoyl-[acyl-carrier protein]:malonyl-[acyl-carrier-protein] C-acyltransferase (decarboxylating) (EC 2.3.1.179, 2.3.1.41), encoded by k141_125971_6089_7042 or k141_132989_3199_1970.
- H+ + NADH + (2E)-Decenoyl-[acp] => NAD + Decanoyl-ACP in the cytosol. Decanoyl-[acyl-carrier protein]:malonyl-CoA C-acyltransferase(decarboxylating, oxoacyl- and enoyl-reducing) (EC 1.3.1.9), encoded by k141_149433_1_834.
- H+ + Decanoyl-ACP + Malonyl-acyl-carrierprotein- => CO2 + ACP + 3-oxododecanoyl-acp in the cytosol. Decanoyl-[acyl-carrier protein]:malonyl-[acyl-carrier-protein] C-acyltransferase (decarboxylating) (EC 2.3.1.179, 2.3.1.41), encoded by k141_125971_6089_7042 or k141_132989_3199_1970.
- H+ + NADH + (2E)-Hexadecenoyl-[acp] => NAD + hexadecanoyl-acp in the cytosol. Hexadecanoyl-[acyl-carrier protein]:malonyl-CoA C-acyltransferase(decarboxylating, oxoacyl- and enoyl-reducing) (EC 1.3.1.9), encoded by k141_149433_1_834.
- H+ + NADH + trans-2,3-Dehydroacyl-[acyl-carrier protein] => NAD + Acyl-[acyl-carrier protein] in the cytosol. acyl-[acyl-carrier-protein]:NAD+ oxidoreductase (EC 1.3.1.9), encoded by k141_149433_1_834.
- H+ + NADH + (2E)-Octadecenoyl-[acp] => NAD + Stearoyl-[acyl-carrier protein] in the cytosol. rxn07579 (EC 1.3.1.9), encoded by k141_149433_1_834.
- H+ + Malonyl-acyl-carrierprotein- + cis-dec-3-enoyl-[acyl-carrier protein] => CO2 + ACP + 3-oxo-cis-dodec-5-enoyl-[acyl-carrier protein] in the cytosol. 3-oxoacyl-[acyl-carrier-protein] synthase (n-C12:1) (EC 2.3.1.179, 2.3.1.41), encoded by k141_132989_3199_1970.
- H+ + NADH + trans-3-cis-5-dodecenoyl-[acyl-carrier protein] <=> NAD + cis-dodec-5-enoyl-[acyl-carrier protein] in the cytosol. enoyl-[acyl-carrier-protein] reductase (NADH) (n-C12:1) (EC 1.3.1.9), encoded by k141_149433_1_834.
- H+ + Malonyl-acyl-carrierprotein- + cis-dodec-5-enoyl-[acyl-carrier protein] => CO2 + ACP + 3-oxo-cis-myristol-7-eoyl-[acyl-carrier protein] in the cytosol. 3-oxoacyl-[acyl-carrier-protein] synthase (n-C14:1) (EC 2.3.1.179, 2.3.1.41), encoded by k141_132989_3199_1970.
- H+ + NADH + trans-3-cis-7-myristoleoyl-[acyl-carrier protein] <=> NAD + Tetradecenoyl-ACP in the cytosol. enoyl-[acyl-carrier-protein] reductase (NADH) (n-C14:1) (EC 1.3.1.9), encoded by k141_149433_1_834.
- H+ + Malonyl-acyl-carrierprotein- + Tetradecenoyl-ACP => CO2 + ACP + 3-oxo-cis-palm-9-eoyl-[acyl-carrier protein] in the cytosol. 3-oxoacyl-[acyl-carrier-protein] synthase (n-C16:1) (EC 2.3.1.179, 2.3.1.41), encoded by k141_132989_3199_1970.
- H+ + NADH + (2E)-Hexadecenoyl-[acp] => NAD + Palmitoyl-ACP in the cytosol. trans hexadecenoyl-[acp] reductase (EC 1.3.1.9), encoded by k141_149433_1_834.
- H+ + Malonyl-acyl-carrierprotein- + Palmitoyl-ACP => CO2 + ACP + 3-Oxooctadecanoyl-[acyl-carrier protein] in the cytosol. 3-oxoacyl-[acyl-carrier-protein] synthase (n-C18:0) (EC 2.3.1.179, 2.3.1.41), encoded by k141_132989_3199_1970.
- H+ + NADH + trans-3-cis-9-palmitoleoyl-[acyl-carrier protein] <=> NAD + Hexadecenoyl-ACP in the cytosol. enoyl-[acyl-carrier-protein] reductase (NADH) (n-C16:1) (EC 1.3.1.9), encoded by k141_149433_1_834.
- H+ + Malonyl-acyl-carrierprotein- + Hexadecenoyl-ACP => CO2 + ACP + 3-oxo-cis-vacc-11-enoyl-[acyl-carrier protein] in the cytosol. 3-oxoacyl-[acyl-carrier-protein] synthase (n-C18:1) (EC 2.3.1.179, 2.3.1.41), encoded by k141_132989_3199_1970.
- H+ + NADH + trans-3-cis-11-vacceoyl-[acyl-carrier protein] <=> NAD + Octadecenoyl-ACP in the cytosol. enoyl-[acyl-carrier-protein] reductase (NADH) (n-C18:1) (EC 1.3.1.9), encoded by k141_149433_1_834.
- 12 H+ + 8 NADPH + 4 Malonyl-acyl-carrierprotein- + Iso-C6:0 ACP => 4 H2O + 4 CO2 + 8 NADP + 4 ACP + Iso-C14:0 ACP in the cytosol. b-ketoacyl synthetase (Iso-C14:0) (EC 2.3.1.179, 2.3.1.41), encoded by k141_132989_3199_1970.
- 12 H+ + 8 NADPH + 4 Malonyl-acyl-carrierprotein- + Iso-C7:0 ACP => 4 H2O + 4 CO2 + 8 NADP + 4 ACP + iso-C15:0 ACP in the cytosol. b-ketoacyl synthetase (Iso-C15:0) (EC 2.3.1.179, 2.3.1.41), encoded by k141_132989_3199_1970.
- 15 H+ + 10 NADPH + 5 Malonyl-acyl-carrierprotein- + Fatty Acid (n-C5:0 ACP) => 5 H2O + 5 CO2 + 10 NADP + 5 ACP + pentadecanoyl-ACP (n-C15:0ACP) in the cytosol. b-ketoacyl synthetase (C15:0) (EC 2.3.1.179, 2.3.1.41), encoded by k141_132989_3199_1970.
- 15 H+ + 10 NADPH + 5 Malonyl-acyl-carrierprotein- + Iso-C6:0 ACP => 5 H2O + 5 CO2 + 10 NADP + 5 ACP + Iso-C16:0 ACP in the cytosol. b-ketoacyl synthetase (Iso-C16:0) (EC 2.3.1.179, 2.3.1.41), encoded by k141_132989_3199_1970.
- 18 H+ + 12 NADPH + 6 Malonyl-acyl-carrierprotein- + Fatty Acid (n-C5:0 ACP) => 6 H2O + 6 CO2 + 12 NADP + 6 ACP + heptadecanoyl-ACP (n-C17:0ACP) in the cytosol. b-ketoacyl synthetase (C17:0) (EC 2.3.1.179, 2.3.1.41), encoded by k141_132989_3199_1970.
- H+ + Malonyl-acyl-carrierprotein- => CO2 + Acetyl-ACP in the cytosol. MALONYL-ACPDECARBOX-RXN (EC 2.3.1.179, 2.3.1.41), encoded by k141_132989_3199_1970.

Genes: k141_149433_1_834, k141_125971_6089_7042, k141_132989_3199_1970